Threonine and Lysine Metabolism in an organism or community that the file does not name
Subsystem of GCF_001423465 (apachecolab/GEM-Generation-Pipeline), a genome-scale metabolic model of an organism or community that the file does not name. It holds 16 reactions and 23 genes.
The model file names no subsystems; reactions are grouped by the subsystem or pathway that their identifiers have in BiGG, VMH, KEGG or MetaCyc, so a group may be only a fragment of its pathway.

reaction | equation | compartment | EC | gene rule | PMID
ASPK: Aspartate kinase | L-Aspartate + ATP <=> 4-Phospho-L-aspartate + ADP | cytosol | 2.7.2.4 | WP_056843769.1 | -
ASAD: Aspartate-semialdehyde dehydrogenase | L-Aspartate 4-semialdehyde + Nicotinamide adenine dinucleotide phosphate + Phosphate <=> 4-Phospho-L-aspartate + H+ + Nicotinamide adenine dinucleotide phosphate - reduced | cytosol | 1.2.1.11 | WP_056843281.1 or WP_056843792.1 | -
ATHRDHr: L-allo-threonine dehydrogenase | L-Allo-threonine + Nicotinamide adenine dinucleotide phosphate <=> L-2-Amino-3-oxobutanoate + H+ + Nicotinamide adenine dinucleotide phosphate - reduced | cytosol | 1.1.1.381 | WP_049862013.1 or WP_056843017.1 | -
HSDy: Homoserine dehydrogenase (NADPH) | L-Homoserine + Nicotinamide adenine dinucleotide phosphate <=> L-Aspartate 4-semialdehyde + H+ + Nicotinamide adenine dinucleotide phosphate - reduced | cytosol | 1.1.1.3 | WP_056844213.1 | -
DHDPS: Dihydrodipicolinate synthase | L-Aspartate 4-semialdehyde + Pyruvate => 2,3-Dihydrodipicolinate + 2 H2O + H+ | cytosol | - | WP_056842968.1 or WP_056842976.1 or WP_056843897.1 | -
DHDPRy: Dihydrodipicolinate reductase (NADPH) | 2,3-Dihydrodipicolinate + H+ + Nicotinamide adenine dinucleotide phosphate - reduced => Nicotinamide adenine dinucleotide phosphate + 2,3,4,5-Tetrahydrodipicolinate | cytosol | 1.3.1.26 | WP_056845240.1 | -
THDPS: Tetrahydrodipicolinate succinylase | H2O + Succinyl-CoA + 2,3,4,5-Tetrahydrodipicolinate => Coenzyme A + N-Succinyl-2-L-amino-6-oxoheptanedioate | cytosol | 2.3.1.117 | WP_056843865.1 | -
SDPTA: Succinyldiaminopimelate transaminase | 2-Oxoglutarate + N-Succinyl-LL-2,6-diaminoheptanedioate <=> L-Glutamate + N-Succinyl-2-L-amino-6-oxoheptanedioate | cytosol | 2.6.1.17 | WP_049862159.1 or WP_056843855.1 or WP_056844545.1 | -
HSK: Homoserine kinase | ATP + L-Homoserine => ADP + H+ + O-Phospho-L-homoserine | cytosol | 2.7.1.39 | WP_049860555.1 | -
THRS: Threonine synthase | H2O + O-Phospho-L-homoserine => Phosphate + L-Threonine | cytosol | 4.2.3.1 | WP_056844214.1 | -
THRA: Threonine aldolase | L-Threonine => Acetaldehyde + Glycine | cytosol | 4.1.2.48, 4.1.2.5 | WP_049861774.1 or WP_056843771.1 | -
SDPDS: Succinyl-diaminopimelate desuccinylase | H2O + N-Succinyl-LL-2,6-diaminoheptanedioate => LL-2,6-Diaminoheptanedioate + Succinate | cytosol | 3.5.1.18 | WP_049859651.1 or WP_056842652.1 or WP_056844248.1 | -
DAPE: Diaminopimelate epimerase | LL-2,6-Diaminoheptanedioate <=> Meso-2,6-Diaminoheptanedioate | cytosol | 5.1.1.7 | WP_056844767.1 | -
DAPDC: Diaminopimelate decarboxylase | Meso-2,6-Diaminoheptanedioate + H+ => CO2 + L-Lysine | cytosol | 4.1.1.20 | WP_049860324.1 | -
LYSDC: Lysine decarboxylase | H+ + L-Lysine => 1,5-Diaminopentane + CO2 | cytosol | 4.1.1.18 | - | -
THRA2: L-allo-Threonine Aldolase | L-Allo-threonine => Acetaldehyde + Glycine | cytosol | - | WP_049861774.1 or WP_056843771.1 | -

Genes: WP_056843281.1, WP_056843792.1, WP_056843769.1, WP_049862013.1, WP_056843017.1, WP_049860324.1, WP_056844767.1, WP_056845240.1, WP_056842968.1, WP_056842976.1, WP_056843897.1, WP_056844213.1, WP_049860555.1, WP_049859651.1, WP_056842652.1, WP_056844248.1, WP_049862159.1, WP_056843855.1, WP_056844545.1, WP_056843865.1, WP_049861774.1, WP_056843771.1, WP_056844214.1